# Nitrogen cycle - Halorhabdus tiamatea
KEGG pathway hti01310
Organism: Halorhabdus tiamatea (Prokaryotes > Archaea > Methanobacteriota > Halorhabdus)
The steps and any description are KEGG's general ones. This genome's genes are matched to them by orthology.
Only part of this genome's gene assignments is listed here.
Class: Pathway map

This map is essentially the same as map00910 Nitrogen metabolism, but an emphasis here is how chemical compounds are transformed as a biogeochemical cycle and how different microorganisms are involved in specific transformation processes represented by KEGG module M numbers. They include: nitrogen fixation of converting atmospheric nitrogen to ammonia by diazotrophs, such as Rhizobium and Klebsiella, nitrification or oxidation of ammonia to nitrite and nitrate by denitrifying bacteria, such as Nitrosospira, denitrification or reduction of nitrate ultimately to molecular nitrogen by denitrifying bacteria, such as Pseudomonas, dissimilatory nitrate reduction from nitrate to ammonia by many bacteria including Enterobacteria, and annamox or anaerobic ammonium oxidation for conversion of nitrite and ammonium ion directly to molecular nitrogen by certain Planctomycetota. In the nitrogen cycle, eukaryotes are involved only in the energy-consuming assimilatory nitrate reduction. More details of organism groups responsible for each transformation step can be viewed from Taxonomy mapping.

## Reactions
* Nitrite => Ammonia. Ammonia + 2 H2O + 6 Oxidized ferredoxin <=> Nitrite + 6 Reduced ferredoxin + 6 H+ (R00790, EC 1.7.7.1). Catalysed by ferredoxin-nitrite reductase: HTIA_1351.
